AGORA 1.03 Comamonas testosteroni CNB-2: CoA synthesis
Organism: Comamonas testosteroni CNB-2
11 reactions and 12 genes.

1. acyl-carrier protein synthase (ACPS1), EC 2.7.8.7
   apoprotein + CoA => acyl carrier protein + H+ + adenosine 3,5-bismonophosphate(4-)  (cytosol)
   Genes: g.2973.peg.931

2. 2 dehydropantoate formaldehyde lyase 3 methyl 2 oxobutanoate forming (2DHPL)
   2-Dehydropantoate <=> 3-methyl-2-oxobutanoate + formaldehyde  (cytosol)
   Genes: g.2973.peg.3286

3. 3-methyl-2-oxobutanoate hydroxymethyltransferase (MOHMT), EC 2.1.2.11
   3-methyl-2-oxobutanoate + H2O + 5,10-Methylenetetrahydrofolate => 2-Dehydropantoate + 5,6,7,8-Tetrahydrofolate  (cytosol)
   Genes: 688245.4.peg.4096

4. 2 dehydropantoate 2 reductase (DPRr)
   2-Dehydropantoate + H+ + NADPH <=> NADP+ + (R)-Pantoate  (cytosol)
   Genes: 688245.4.peg.1339 or 688245.4.peg.4125 or 688245.4.peg.4284

5. pantothenate synthase (PANTS), EC 6.3.2.1
   beta-alanine + ATP + (R)-Pantoate => AMP + H+ + (R)-Pantothenate + Diphosphate  (cytosol)
   Genes: 688245.4.peg.4097

6. Pantothenate Kinase (PNTK), EC 2.7.1.33
   ATP + (R)-Pantothenate => D-4-Phosphopantothenate + ADP + H+  (cytosol)
   Genes: 688245.4.peg.4459

7. Phosphopantothenate-Cysteine Ligase (PPNCL3), EC 6.3.2, 6.3.2.5
   D-4-Phosphopantothenate + ATP + L-cysteine => N-((R)-4-Phosphopantothenoyl)-L-cysteine + AMP + H+ + Diphosphate  (cytosol)
   Genes: 688245.4.peg.1274

8. Phosphopantothenoylcysteine Decarboxylase (PPCDC), EC 4.1.1.36
   N-((R)-4-Phosphopantothenoyl)-L-cysteine + H+ => CO2 + Pantetheine 4-phosphate  (cytosol)
   Genes: 688245.4.peg.1274

9. Phosphopantetheine Adenylyltransferase (Ec 2.7.7.3) (PTPAT)
   ATP + H+ + Pantetheine 4-phosphate => Dephospho-CoA + Diphosphate  (cytosol)
   Genes: 688245.4.peg.4119

10. Dephospho Coenzyme A Kinase (DPCOAK), EC 2.7.1.24
   ATP + Dephospho-CoA => ADP + CoA + H+  (cytosol)
   Genes: 688245.4.peg.888

11. (R)-4-Phosphopantothenate:L-Cysteine Ligase Ec:6.3.2.5 (r0671)
   D-4-Phosphopantothenate + CTP + L-cysteine => N-((R)-4-Phosphopantothenoyl)-L-cysteine + CMP + H+ + Diphosphate  (cytosol)
   Genes: g.2973.peg.845